S62_minglc_871_04-11-2021 (andreas-wagner-uzh/community-assembly-2022): Toluene degradation
Organism: an organism or community that the file does not name
3 reactions.
The model file names no subsystems; reactions are grouped by the subsystem or pathway that their identifiers have in BiGG, VMH, KEGG or MetaCyc, so a group may be only a fragment of its pathway.

1. 3-hydroxybenzaldehyde:NAD+ oxidoreductase
   H2O + NAD + 3-Hydroxybenzaldehyde -> NADH + H+ + 3-Hydroxybenzoate  (cytosol)

2. rxn07480
   NADH + O2 + H+ + m-Cresol -> H2O + NAD + 3-Hydroxybenzyl alcohol  (cytosol)

3. 3-hydroxybenzaldehyde:NADP+ oxidoreductase
   H2O + NADP + 3-Hydroxybenzaldehyde -> NADPH + H+ + 3-Hydroxybenzoate  (cytosol)